Pathway: Lysine biosynthesis - Sphingomonas sp. LM7
KEGG pathway splm00300
Organism: Sphingomonas sp. LM7 (Prokaryotes > Bacteria > Alphaproteobacteria > Sphingomonas)
Derived from the reference map by orthology, which does not show that the pathway is active here.
Class: Metabolism > Amino acid metabolism

[Lysine biosynthesis, succinyl-DAP pathway, aspartate => lysine (module M00016, complete in this genome)]
1) L-Aspartate => 4-Phospho-L-aspartate. ATP + L-Aspartate <=> ADP + 4-Phospho-L-aspartate (R00480, EC 2.7.2.4). Catalysed by aspartate kinase: BXU08_16385.
2) 4-Phospho-L-aspartate => L-Aspartate 4-semialdehyde. L-Aspartate 4-semialdehyde + Orthophosphate + NADP+ <=> 4-Phospho-L-aspartate + NADPH + H+ (R02291, EC 1.2.1.11). Catalysed by aspartate-semialdehyde dehydrogenase: BXU08_02030.
3) L-Aspartate 4-semialdehyde => (2S,4S)-4-Hydroxy-2,3,4,5-tetrahydrodipicolinate. L-Aspartate 4-semialdehyde + Pyruvate <=> (2S,4S)-4-Hydroxy-2,3,4,5-tetrahydrodipicolinate + H2O (R10147, EC 4.3.3.7). Catalysed by 4-hydroxy-tetrahydrodipicolinate synthase: BXU08_01120, BXU08_03890.
4) (2S,4S)-4-Hydroxy-2,3,4,5-tetrahydrodipicolinate => 2,3,4,5-Tetrahydrodipicolinate. 2,3,4,5-Tetrahydrodipicolinate + NAD+ + H2O <=> (2S,4S)-4-Hydroxy-2,3,4,5-tetrahydrodipicolinate + NADH + H+ (R04198, EC 1.17.1.8). Catalysed by 4-hydroxy-tetrahydrodipicolinate reductase: BXU08_17060. Alternatively: 2,3,4,5-Tetrahydrodipicolinate + NADP+ + H2O <=> (2S,4S)-4-Hydroxy-2,3,4,5-tetrahydrodipicolinate + NADPH + H+ (R04199, EC 1.17.1.8). Catalysed by 4-hydroxy-tetrahydrodipicolinate reductase: BXU08_17060.
5) 2,3,4,5-Tetrahydrodipicolinate => N-Succinyl-2-L-amino-6-oxoheptanedioate. Succinyl-CoA + 2,3,4,5-Tetrahydrodipicolinate + H2O <=> CoA + N-Succinyl-2-L-amino-6-oxoheptanedioate (R04365, EC 2.3.1.117). Catalysed by 2,3,4,5-tetrahydropyridine-2,6-dicarboxylate N-succinyltransferase: BXU08_12050.
6) N-Succinyl-2-L-amino-6-oxoheptanedioate <=> N-Succinyl-LL-2,6-diaminoheptanedioate. N-Succinyl-LL-2,6-diaminoheptanedioate + 2-Oxoglutarate <=> N-Succinyl-2-L-amino-6-oxoheptanedioate + L-Glutamate (R04475, EC 2.6.1.17). Catalysed by acetylornithine/N-succinyldiaminopimelate aminotransferase: BXU08_09545; N-succinyldiaminopimelate aminotransferase: BXU08_07035.
7) N-Succinyl-LL-2,6-diaminoheptanedioate => LL-2,6-Diaminoheptanedioate. N-Succinyl-LL-2,6-diaminoheptanedioate + H2O <=> Succinate + LL-2,6-Diaminoheptanedioate (R02734, EC 3.5.1.18). Catalysed by succinyl-diaminopimelate desuccinylase: BXU08_00060.
8) LL-2,6-Diaminoheptanedioate <=> meso-2,6-Diaminoheptanedioate (R02735, EC 5.1.1.7). Catalysed by diaminopimelate epimerase: BXU08_12395.
9) meso-2,6-Diaminoheptanedioate => L-Lysine. meso-2,6-Diaminoheptanedioate <=> L-Lysine + CO2 (R00451, EC 4.1.1.20). Catalysed by diaminopimelate decarboxylase: BXU08_01625, BXU08_13325.

[Further reactions]
* meso-2,6-Diaminoheptanedioate => UDP-N-acetylmuramoyl-L-alanyl-gamma-D-glutamyl-meso-2,6-diaminopimelate. ATP + UDP-N-acetylmuramoyl-L-alanyl-D-glutamate + meso-2,6-Diaminoheptanedioate <=> ADP + Orthophosphate + UDP-N-acetylmuramoyl-L-alanyl-gamma-D-glutamyl-meso-2,6-diaminopimelate (R02788, EC 6.3.2.13). Catalysed by UDP-N-acetylmuramoyl-L-alanyl-D-glutamate--2,6-diaminopimelate ligase: BXU08_07600.
* UDP-N-acetylmuramoyl-L-alanyl-gamma-D-glutamyl-meso-2,6-diaminopimelate => UDP-N-acetylmuramoyl-L-alanyl-D-glutamyl-6-carboxy-L-lysyl-D-alanyl-D-alanine. ATP + UDP-N-acetylmuramoyl-L-alanyl-gamma-D-glutamyl-meso-2,6-diaminopimelate + D-Alanyl-D-alanine <=> ADP + Orthophosphate + UDP-N-acetylmuramoyl-L-alanyl-D-glutamyl-6-carboxy-L-lysyl-D-alanyl-D-alanine (R04617, EC 6.3.2.10). Catalysed by UDP-N-acetylmuramoyl-tripeptide--D-alanyl-D-alanine ligase: BXU08_07595.
* L-Homoserine <=> L-Aspartate 4-semialdehyde. L-Homoserine + NAD+ <=> L-Aspartate 4-semialdehyde + NADH + H+ (R01773, EC 1.1.1.3). Catalysed by homoserine dehydrogenase: BXU08_12330.
* L-Homoserine <=> L-Aspartate 4-semialdehyde. L-Homoserine + NADP+ <=> L-Aspartate 4-semialdehyde + NADPH + H+ (R01775, EC 1.1.1.3). Catalysed by homoserine dehydrogenase: BXU08_12330.

[Modules complete in this genome]
* Lysine biosynthesis, succinyl-DAP pathway, aspartate => lysine (M00016)
